Pathway: Fatty acid metabolism - Stenotrophomonas sp. SBJS02
KEGG pathway stej01212
Organism: Stenotrophomonas sp. SBJS02 (Prokaryotes > Bacteria > other Gammaproteobacteria > Stenotrophomonas)
Projected from a reference pathway through KEGG orthologs, so not all of it need apply to this organism.
Class: Pathway map

[Fatty acid biosynthesis, elongation (module M00083, complete in this genome)]
1. Acetyl-[acyl-carrier protein] + Malonyl-[acyl-carrier protein] => Acetoacetyl-[acp]. Acetyl-[acyl-carrier protein] + Malonyl-[acyl-carrier protein] <=> Acetoacetyl-[acp] + CO2 + Acyl-carrier protein (R04355, EC 2.3.1.179, 2.3.1.41). Catalysed by 3-oxoacyl-[acyl-carrier-protein] synthase I: fabB (FQS62_002485), FQS62_021505; 3-oxoacyl-[acyl-carrier-protein] synthase II: fabF (FQS62_004700), FQS62_021490.
2. Acetoacetyl-[acp] => (3R)-3-Hydroxybutanoyl-[acyl-carrier protein]. (3R)-3-Hydroxybutanoyl-[acyl-carrier protein] + NADP+ <=> Acetoacetyl-[acp] + NADPH + H+ (R04533, EC 1.1.1.100). Catalysed by 3-oxoacyl-[acyl-carrier protein] reductase: fabG (FQS62_004690), FQS62_010210, FQS62_012275, FQS62_012745, FQS62_016985, FQS62_020965, FQS62_021495.
3. (3R)-3-Hydroxybutanoyl-[acyl-carrier protein] => But-2-enoyl-[acyl-carrier protein]. (3R)-3-Hydroxybutanoyl-[acyl-carrier protein] <=> But-2-enoyl-[acyl-carrier protein] + H2O (R04428, EC 4.2.1.59). Catalysed by 3-hydroxyacyl-[acyl-carrier protein] dehydratase / trans-2-decenoyl-[acyl-carrier protein] isomerase: fabA (FQS62_002490); 3-hydroxyacyl-[acyl-carrier-protein] dehydratase: fabZ (FQS62_007185).
4. But-2-enoyl-[acyl-carrier protein] => Butyryl-[acp]. Butyryl-[acp] + NAD+ <=> But-2-enoyl-[acyl-carrier protein] + NADH + H+ (R04429, EC 1.3.1.9). Catalysed by enoyl-[acyl-carrier protein] reductase / trans-2-enoyl-CoA reductase (NAD+): FQS62_009180.
5. Butyryl-[acp] + Malonyl-[acyl-carrier protein] => 3-Oxohexanoyl-[acp]. Butyryl-[acp] + Malonyl-[acyl-carrier protein] <=> 3-Oxohexanoyl-[acp] + CO2 + Acyl-carrier protein (R04952, EC 2.3.1.179, 2.3.1.41). Catalysed by 3-oxoacyl-[acyl-carrier-protein] synthase I: fabB, FQS62_021505; 3-oxoacyl-[acyl-carrier-protein] synthase II: fabF, FQS62_021490.
6. 3-Oxohexanoyl-[acp] => (3R)-3-Hydroxyhexanoyl-[acyl-carrier protein]. (3R)-3-Hydroxyhexanoyl-[acyl-carrier protein] + NADP+ <=> 3-Oxohexanoyl-[acp] + NADPH + H+ (R04953, EC 1.1.1.100). Catalysed by 3-oxoacyl-[acyl-carrier protein] reductase: fabG, FQS62_010210, FQS62_012275, FQS62_012745, FQS62_016985, FQS62_020965, FQS62_021495.
7. (3R)-3-Hydroxyhexanoyl-[acyl-carrier protein] => trans-Hex-2-enoyl-[acp]. (3R)-3-Hydroxyhexanoyl-[acyl-carrier protein] <=> trans-Hex-2-enoyl-[acp] + H2O (R04954, EC 4.2.1.59). Catalysed by 3-hydroxyacyl-[acyl-carrier protein] dehydratase / trans-2-decenoyl-[acyl-carrier protein] isomerase: fabA; 3-hydroxyacyl-[acyl-carrier-protein] dehydratase: fabZ.
8. trans-Hex-2-enoyl-[acp] => Hexanoyl-[acp]. Hexanoyl-[acp] + NAD+ <=> trans-Hex-2-enoyl-[acp] + NADH + H+ (R04955, EC 1.3.1.9). Catalysed by enoyl-[acyl-carrier protein] reductase / trans-2-enoyl-CoA reductase (NAD+): FQS62_009180.
9. Hexanoyl-[acp] + Malonyl-[acyl-carrier protein] => 3-Oxooctanoyl-[acp]. Hexanoyl-[acp] + Malonyl-[acyl-carrier protein] <=> 3-Oxooctanoyl-[acp] + CO2 + Acyl-carrier protein (R04957, EC 2.3.1.179, 2.3.1.41). Catalysed by 3-oxoacyl-[acyl-carrier-protein] synthase I: fabB, FQS62_021505; 3-oxoacyl-[acyl-carrier-protein] synthase II: fabF, FQS62_021490.
10. 3-Oxooctanoyl-[acp] => (3R)-3-Hydroxyoctanoyl-[acyl-carrier protein]. (3R)-3-Hydroxyoctanoyl-[acyl-carrier protein] + NADP+ <=> 3-Oxooctanoyl-[acp] + NADPH + H+ (R04536, EC 1.1.1.100). Catalysed by 3-oxoacyl-[acyl-carrier protein] reductase: fabG, FQS62_010210, FQS62_012275, FQS62_012745, FQS62_016985, FQS62_020965, FQS62_021495.
11. (3R)-3-Hydroxyoctanoyl-[acyl-carrier protein] => trans-Oct-2-enoyl-[acp]. (3R)-3-Hydroxyoctanoyl-[acyl-carrier protein] <=> trans-Oct-2-enoyl-[acp] + H2O (R04537, EC 4.2.1.59). Catalysed by 3-hydroxyacyl-[acyl-carrier protein] dehydratase / trans-2-decenoyl-[acyl-carrier protein] isomerase: fabA; 3-hydroxyacyl-[acyl-carrier-protein] dehydratase: fabZ.
12. trans-Oct-2-enoyl-[acp] => Octanoyl-[acp]. Octanoyl-[acp] + NAD+ <=> trans-Oct-2-enoyl-[acp] + NADH + H+ (R04958, EC 1.3.1.9). Catalysed by enoyl-[acyl-carrier protein] reductase / trans-2-enoyl-CoA reductase (NAD+): FQS62_009180.
13. Octanoyl-[acp] + Malonyl-[acyl-carrier protein] => 3-Oxodecanoyl-[acp]. Octanoyl-[acp] + Malonyl-[acyl-carrier protein] <=> 3-Oxodecanoyl-[acp] + CO2 + Acyl-carrier protein (R04960, EC 2.3.1.179, 2.3.1.41). Catalysed by 3-oxoacyl-[acyl-carrier-protein] synthase I: fabB, FQS62_021505; 3-oxoacyl-[acyl-carrier-protein] synthase II: fabF, FQS62_021490.
14. 3-Oxodecanoyl-[acp] => (3R)-3-Hydroxydecanoyl-[acyl-carrier protein]. (3R)-3-Hydroxydecanoyl-[acyl-carrier protein] + NADP+ <=> 3-Oxodecanoyl-[acp] + NADPH (R04534, EC 1.1.1.100). Catalysed by 3-oxoacyl-[acyl-carrier protein] reductase: fabG, FQS62_010210, FQS62_012275, FQS62_012745, FQS62_016985, FQS62_020965, FQS62_021495.
15. (3R)-3-Hydroxydecanoyl-[acyl-carrier protein] => trans-Dec-2-enoyl-[acp]. (3R)-3-Hydroxydecanoyl-[acyl-carrier protein] <=> trans-Dec-2-enoyl-[acp] + H2O (R04535, EC 4.2.1.59). Catalysed by 3-hydroxyacyl-[acyl-carrier protein] dehydratase / trans-2-decenoyl-[acyl-carrier protein] isomerase: fabA; 3-hydroxyacyl-[acyl-carrier-protein] dehydratase: fabZ.
16. trans-Dec-2-enoyl-[acp] => Decanoyl-[acp]. Decanoyl-[acp] + NAD+ <=> trans-Dec-2-enoyl-[acp] + NADH + H+ (R04961, EC 1.3.1.9). Catalysed by enoyl-[acyl-carrier protein] reductase / trans-2-enoyl-CoA reductase (NAD+): FQS62_009180.
17. Decanoyl-[acp] + Malonyl-[acyl-carrier protein] => 3-Oxododecanoyl-[acp]. Decanoyl-[acp] + Malonyl-[acyl-carrier protein] <=> 3-Oxododecanoyl-[acp] + CO2 + Acyl-carrier protein (R04963, EC 2.3.1.179, 2.3.1.41). Catalysed by 3-oxoacyl-[acyl-carrier-protein] synthase I: fabB, FQS62_021505; 3-oxoacyl-[acyl-carrier-protein] synthase II: fabF, FQS62_021490.
18. 3-Oxododecanoyl-[acp] => (3R)-3-Hydroxydodecanoyl-[acyl-carrier protein]. (3R)-3-Hydroxydodecanoyl-[acyl-carrier protein] + NADP+ <=> 3-Oxododecanoyl-[acp] + NADPH + H+ (R04964, EC 1.1.1.100). Catalysed by 3-oxoacyl-[acyl-carrier protein] reductase: fabG, FQS62_010210, FQS62_012275, FQS62_012745, FQS62_016985, FQS62_020965, FQS62_021495.
19. (3R)-3-Hydroxydodecanoyl-[acyl-carrier protein] => trans-Dodec-2-enoyl-[acp]. (3R)-3-Hydroxydodecanoyl-[acyl-carrier protein] <=> trans-Dodec-2-enoyl-[acp] + H2O (R04965, EC 4.2.1.59). Catalysed by 3-hydroxyacyl-[acyl-carrier protein] dehydratase / trans-2-decenoyl-[acyl-carrier protein] isomerase: fabA; 3-hydroxyacyl-[acyl-carrier-protein] dehydratase: fabZ.
20. trans-Dodec-2-enoyl-[acp] => Dodecanoyl-[acyl-carrier protein]. Dodecanoyl-[acyl-carrier protein] + NAD+ <=> trans-Dodec-2-enoyl-[acp] + NADH + H+ (R04724, EC 1.3.1.9). Catalysed by enoyl-[acyl-carrier protein] reductase / trans-2-enoyl-CoA reductase (NAD+): FQS62_009180.
21. Dodecanoyl-[acyl-carrier protein] + Malonyl-[acyl-carrier protein] => 3-Oxotetradecanoyl-[acp]. Dodecanoyl-[acyl-carrier protein] + Malonyl-[acyl-carrier protein] <=> 3-Oxotetradecanoyl-[acp] + CO2 + Acyl-carrier protein (R04726, EC 2.3.1.179, 2.3.1.41). Catalysed by 3-oxoacyl-[acyl-carrier-protein] synthase I: fabB, FQS62_021505; 3-oxoacyl-[acyl-carrier-protein] synthase II: fabF, FQS62_021490.
22. 3-Oxotetradecanoyl-[acp] => (3R)-3-Hydroxytetradecanoyl-[acyl-carrier protein]. (3R)-3-Hydroxytetradecanoyl-[acyl-carrier protein] + NADP+ <=> 3-Oxotetradecanoyl-[acp] + NADPH + H+ (R04566, EC 1.1.1.100). Catalysed by 3-oxoacyl-[acyl-carrier protein] reductase: fabG, FQS62_010210, FQS62_012275, FQS62_012745, FQS62_016985, FQS62_020965, FQS62_021495.
23. (3R)-3-Hydroxytetradecanoyl-[acyl-carrier protein] => trans-Tetradec-2-enoyl-[acp]. (3R)-3-Hydroxytetradecanoyl-[acyl-carrier protein] <=> trans-Tetradec-2-enoyl-[acp] + H2O (R04568, EC 4.2.1.59). Catalysed by 3-hydroxyacyl-[acyl-carrier protein] dehydratase / trans-2-decenoyl-[acyl-carrier protein] isomerase: fabA; 3-hydroxyacyl-[acyl-carrier-protein] dehydratase: fabZ.
24. trans-Tetradec-2-enoyl-[acp] => Tetradecanoyl-[acp]. Tetradecanoyl-[acp] + NAD+ <=> trans-Tetradec-2-enoyl-[acp] + NADH + H+ (R04966, EC 1.3.1.9). Catalysed by enoyl-[acyl-carrier protein] reductase / trans-2-enoyl-CoA reductase (NAD+): FQS62_009180.
25. Tetradecanoyl-[acp] + Malonyl-[acyl-carrier protein] => 3-Oxohexadecanoyl-[acp]. Tetradecanoyl-[acp] + Malonyl-[acyl-carrier protein] <=> 3-Oxohexadecanoyl-[acp] + CO2 + Acyl-carrier protein (R04968, EC 2.3.1.179, 2.3.1.41). Catalysed by 3-oxoacyl-[acyl-carrier-protein] synthase I: fabB, FQS62_021505; 3-oxoacyl-[acyl-carrier-protein] synthase II: fabF, FQS62_021490.
26. 3-Oxohexadecanoyl-[acp] => (3R)-3-Hydroxypalmitoyl-[acyl-carrier protein]. (3R)-3-Hydroxypalmitoyl-[acyl-carrier protein] + NADP+ <=> 3-Oxohexadecanoyl-[acp] + NADPH + H+ (R04543, EC 1.1.1.100). Catalysed by 3-oxoacyl-[acyl-carrier protein] reductase: fabG, FQS62_010210, FQS62_012275, FQS62_012745, FQS62_016985, FQS62_020965, FQS62_021495.
27. (3R)-3-Hydroxypalmitoyl-[acyl-carrier protein] => trans-Hexadec-2-enoyl-[acp]. (3R)-3-Hydroxypalmitoyl-[acyl-carrier protein] <=> trans-Hexadec-2-enoyl-[acp] + H2O (R04544, EC 4.2.1.59). Catalysed by 3-hydroxyacyl-[acyl-carrier protein] dehydratase / trans-2-decenoyl-[acyl-carrier protein] isomerase: fabA; 3-hydroxyacyl-[acyl-carrier-protein] dehydratase: fabZ.
28. trans-Hexadec-2-enoyl-[acp] => Hexadecanoyl-[acp]. Hexadecanoyl-[acp] + NAD+ <=> trans-Hexadec-2-enoyl-[acp] + NADH + H+ (R04969, EC 1.3.1.9). Catalysed by enoyl-[acyl-carrier protein] reductase / trans-2-enoyl-CoA reductase (NAD+): FQS62_009180.

[beta-Oxidation (module M00087, complete in this genome)]
1. Palmitoyl-CoA => trans-Hexadec-2-enoyl-CoA. Palmitoyl-CoA + FAD <=> trans-Hexadec-2-enoyl-CoA + FADH2 (R01279, EC 1.3.99.-). Catalysed by acyl-CoA dehydrogenase: FQS62_016960.
2. trans-Hexadec-2-enoyl-CoA <=> (S)-3-Hydroxyhexadecanoyl-CoA. (S)-3-Hydroxyhexadecanoyl-CoA <=> trans-Hexadec-2-enoyl-CoA + H2O (R04738, EC 4.2.1.17). Catalysed by 3-hydroxyacyl-CoA dehydrogenase / enoyl-CoA hydratase / 3-hydroxybutyryl-CoA epimerase: FQS62_016560.
3. (S)-3-Hydroxyhexadecanoyl-CoA <=> 3-Oxopalmitoyl-CoA. (S)-3-Hydroxyhexadecanoyl-CoA + NAD+ <=> 3-Oxopalmitoyl-CoA + NADH + H+ (R04737, EC 1.1.1.35). Catalysed by 3-hydroxyacyl-CoA dehydrogenase / enoyl-CoA hydratase / 3-hydroxybutyryl-CoA epimerase: FQS62_016560; 3-hydroxyacyl-CoA dehydrogenase: FQS62_009355.
4. 3-Oxopalmitoyl-CoA <=> Tetradecanoyl-CoA + Acetyl-CoA. Tetradecanoyl-CoA + Acetyl-CoA <=> CoA + 3-Oxopalmitoyl-CoA (R03991, EC 2.3.1.16). Catalysed by acetyl-CoA acyltransferase: FQS62_009350.
5. Tetradecanoyl-CoA => trans-Tetradec-2-enoyl-CoA. Tetradecanoyl-CoA + FAD <=> trans-Tetradec-2-enoyl-CoA + FADH2 (R03990, EC 1.3.99.-). Catalysed by acyl-CoA dehydrogenase: FQS62_016960.
6. trans-Tetradec-2-enoyl-CoA <=> (S)-3-Hydroxytetradecanoyl-CoA. (S)-3-Hydroxytetradecanoyl-CoA <=> trans-Tetradec-2-enoyl-CoA + H2O (R04740, EC 4.2.1.17). Catalysed by 3-hydroxyacyl-CoA dehydrogenase / enoyl-CoA hydratase / 3-hydroxybutyryl-CoA epimerase: FQS62_016560.
7. (S)-3-Hydroxytetradecanoyl-CoA <=> 3-Oxotetradecanoyl-CoA. (S)-3-Hydroxytetradecanoyl-CoA + NAD+ <=> 3-Oxotetradecanoyl-CoA + NADH (R04739, EC 1.1.1.35). Catalysed by 3-hydroxyacyl-CoA dehydrogenase / enoyl-CoA hydratase / 3-hydroxybutyryl-CoA epimerase: FQS62_016560; 3-hydroxyacyl-CoA dehydrogenase: FQS62_009355.
8. 3-Oxotetradecanoyl-CoA <=> Lauroyl-CoA + Acetyl-CoA. Lauroyl-CoA + Acetyl-CoA <=> CoA + 3-Oxotetradecanoyl-CoA (R03858, EC 2.3.1.16). Catalysed by acetyl-CoA acyltransferase: FQS62_009350.
9. Lauroyl-CoA => 2-trans-Dodecenoyl-CoA. Lauroyl-CoA + FAD <=> 2-trans-Dodecenoyl-CoA + FADH2 (R03857, EC 1.3.99.-). Catalysed by acyl-CoA dehydrogenase: FQS62_016960.
10. 2-trans-Dodecenoyl-CoA <=> (S)-3-Hydroxydodecanoyl-CoA. (S)-3-Hydroxydodecanoyl-CoA <=> 2-trans-Dodecenoyl-CoA + H2O (R04170, EC 4.2.1.17). Catalysed by 3-hydroxyacyl-CoA dehydrogenase / enoyl-CoA hydratase / 3-hydroxybutyryl-CoA epimerase: FQS62_016560.
11. (S)-3-Hydroxydodecanoyl-CoA <=> 3-Oxododecanoyl-CoA. (S)-3-Hydroxydodecanoyl-CoA + NAD+ <=> 3-Oxododecanoyl-CoA + NADH + H+ (R04741, EC 1.1.1.35). Catalysed by 3-hydroxyacyl-CoA dehydrogenase / enoyl-CoA hydratase / 3-hydroxybutyryl-CoA epimerase: FQS62_016560; 3-hydroxyacyl-CoA dehydrogenase: FQS62_009355.
12. 3-Oxododecanoyl-CoA <=> Decanoyl-CoA + Acetyl-CoA. Decanoyl-CoA + Acetyl-CoA <=> CoA + 3-Oxododecanoyl-CoA (R04742, EC 2.3.1.16). Catalysed by acetyl-CoA acyltransferase: FQS62_009350.
13. Decanoyl-CoA => trans-Dec-2-enoyl-CoA. Decanoyl-CoA + FAD <=> trans-Dec-2-enoyl-CoA + FADH2 (R04754, EC 1.3.99.-). Catalysed by acyl-CoA dehydrogenase: FQS62_016960.
14. trans-Dec-2-enoyl-CoA <=> (S)-Hydroxydecanoyl-CoA. (S)-Hydroxydecanoyl-CoA <=> trans-Dec-2-enoyl-CoA + H2O (R04744, EC 4.2.1.17). Catalysed by 3-hydroxyacyl-CoA dehydrogenase / enoyl-CoA hydratase / 3-hydroxybutyryl-CoA epimerase: FQS62_016560.
15. (S)-Hydroxydecanoyl-CoA <=> 3-Oxodecanoyl-CoA. (S)-Hydroxydecanoyl-CoA + NAD+ <=> 3-Oxodecanoyl-CoA + NADH + H+ (R04743, EC 1.1.1.35). Catalysed by 3-hydroxyacyl-CoA dehydrogenase: FQS62_009355.
16. 3-Oxodecanoyl-CoA <=> Octanoyl-CoA + Acetyl-CoA. Octanoyl-CoA + Acetyl-CoA <=> CoA + 3-Oxodecanoyl-CoA (R03778, EC 2.3.1.16). Catalysed by acetyl-CoA acyltransferase: FQS62_009350.
17. Octanoyl-CoA => trans-Oct-2-enoyl-CoA. Octanoyl-CoA + FAD <=> trans-Oct-2-enoyl-CoA + FADH2 (R03777, EC 1.3.99.-). Catalysed by acyl-CoA dehydrogenase: FQS62_016960.
18. trans-Oct-2-enoyl-CoA <=> (S)-3-Hydroxyoctanoyl-CoA. (S)-3-Hydroxyoctanoyl-CoA <=> trans-Oct-2-enoyl-CoA + H2O (R04746, EC 4.2.1.17). Catalysed by 3-hydroxyacyl-CoA dehydrogenase / enoyl-CoA hydratase / 3-hydroxybutyryl-CoA epimerase: FQS62_016560.
19. (S)-3-Hydroxyoctanoyl-CoA <=> 3-Oxooctanoyl-CoA. (S)-3-Hydroxyoctanoyl-CoA + NAD+ <=> 3-Oxooctanoyl-CoA + NADH + H+ (R04745, EC 1.1.1.35). Catalysed by 3-hydroxyacyl-CoA dehydrogenase / enoyl-CoA hydratase / 3-hydroxybutyryl-CoA epimerase: FQS62_016560; 3-hydroxyacyl-CoA dehydrogenase: FQS62_009355.
20. 3-Oxooctanoyl-CoA <=> Hexanoyl-CoA + Acetyl-CoA. Hexanoyl-CoA + Acetyl-CoA <=> CoA + 3-Oxooctanoyl-CoA (R04747, EC 2.3.1.16). Catalysed by acetyl-CoA acyltransferase: FQS62_009350.
21. Hexanoyl-CoA => trans-Hex-2-enoyl-CoA. Hexanoyl-CoA + FAD <=> trans-Hex-2-enoyl-CoA + FADH2 (R04751, EC 1.3.99.-). Catalysed by acyl-CoA dehydrogenase: FQS62_016960.
22. trans-Hex-2-enoyl-CoA <=> (S)-Hydroxyhexanoyl-CoA. (S)-Hydroxyhexanoyl-CoA <=> trans-Hex-2-enoyl-CoA + H2O (R04749, EC 4.2.1.17). Catalysed by 3-hydroxyacyl-CoA dehydrogenase / enoyl-CoA hydratase / 3-hydroxybutyryl-CoA epimerase: FQS62_016560.
23. (S)-Hydroxyhexanoyl-CoA <=> 3-Oxohexanoyl-CoA. (S)-Hydroxyhexanoyl-CoA + NAD+ <=> 3-Oxohexanoyl-CoA + NADH + H+ (R04748, EC 1.1.1.35). Catalysed by 3-hydroxyacyl-CoA dehydrogenase / enoyl-CoA hydratase / 3-hydroxybutyryl-CoA epimerase: FQS62_016560; 3-hydroxyacyl-CoA dehydrogenase: FQS62_009355.
24. 3-Oxohexanoyl-CoA <=> Butanoyl-CoA + Acetyl-CoA. Acetyl-CoA + Butanoyl-CoA <=> CoA + 3-Oxohexanoyl-CoA (R01177, EC 2.3.1.16, 2.3.1.9). Catalysed by acetyl-CoA C-acetyltransferase: FQS62_000765, FQS62_016425; acetyl-CoA acyltransferase: FQS62_009350.
25. Butanoyl-CoA <=> Crotonoyl-CoA. Butanoyl-CoA + FAD <=> FADH2 + Crotonoyl-CoA (R01175, EC 1.3.99.-). Catalysed by acyl-CoA dehydrogenase: FQS62_016960.
26. Crotonoyl-CoA <=> (S)-3-Hydroxybutanoyl-CoA. (S)-3-Hydroxybutanoyl-CoA <=> Crotonoyl-CoA + H2O (R03026, EC 4.2.1.17). Catalysed by 3-hydroxyacyl-CoA dehydrogenase / enoyl-CoA hydratase / 3-hydroxybutyryl-CoA epimerase: FQS62_016560.
27. (S)-3-Hydroxybutanoyl-CoA <=> Acetoacetyl-CoA. (S)-3-Hydroxybutanoyl-CoA + NAD+ <=> Acetoacetyl-CoA + NADH + H+ (R01975, EC 1.1.1.35). Catalysed by 3-hydroxyacyl-CoA dehydrogenase / enoyl-CoA hydratase / 3-hydroxybutyryl-CoA epimerase: FQS62_016560; 3-hydroxyacyl-CoA dehydrogenase: FQS62_009355.
28. Acetoacetyl-CoA <=> Acetyl-CoA. 2 Acetyl-CoA <=> CoA + Acetoacetyl-CoA (R00238, EC 2.3.1.16, 2.3.1.9). Catalysed by acetyl-CoA C-acetyltransferase: FQS62_000765, FQS62_016425; acetyl-CoA acyltransferase: FQS62_009350.

[Fatty acid biosynthesis, initiation (module M00082, complete in this genome)]
1. Acetyl-CoA => Malonyl-CoA. ATP + Acetyl-CoA + HCO3- <=> ADP + Orthophosphate + Malonyl-CoA (R00742, EC 6.4.1.2). Catalysed by acetyl-CoA carboxylase, biotin carboxylase subunit: accC (FQS62_020000); acetyl-CoA carboxylase carboxyl transferase subunit alpha: FQS62_007155; acetyl-CoA carboxylase carboxyl transferase subunit beta: accD (FQS62_015850); acetyl-CoA carboxylase biotin carboxyl carrier protein: accB (FQS62_019995).
2. Malonyl-CoA => Malonyl-[acyl-carrier protein]. Malonyl-CoA + Acyl-carrier protein <=> CoA + Malonyl-[acyl-carrier protein] (R01626, EC 2.3.1.39). Catalysed by [acyl-carrier-protein] S-malonyltransferase: fabD (FQS62_004685), mdcH (FQS62_005760).
3. From the substrate of step 1: Acetyl-CoA => Acetyl-[acyl-carrier protein]. Reaction R01624. No gene is listed for this step.
4. Acetyl-[acyl-carrier protein] + Malonyl-[acyl-carrier protein] => Acetoacetyl-[acp]. Reaction R04355 (fabB, FQS62_021505, fabF, FQS62_021490), as in step 1 of module M00083.
Alternative to steps 3-4: Acetyl-CoA + Malonyl-[acyl-carrier protein] => Acetoacetyl-[acp]. Acetyl-CoA + Malonyl-[acyl-carrier protein] <=> Acetoacetyl-[acp] + CoA + CO2 (R10707, EC 2.3.1.180). Catalysed by 3-oxoacyl-[acyl-carrier-protein] synthase III: FQS62_004675.

[Further reactions]
Hexadecanoic acid => Palmitoyl-CoA. ATP + Hexadecanoic acid + CoA <=> AMP + Palmitoyl-CoA + Diphosphate (R01280, EC 6.2.1.3). Catalysed by long-chain-fatty-acid---CoA ligase: FQS62_010310.
Hexadecanoyl-[acp] => 3-Oxostearoyl-[acp]. Hexadecanoyl-[acp] + Malonyl-[acyl-carrier protein] <=> 3-Oxostearoyl-[acp] + Acyl-carrier protein + CO2 (R07762, EC 2.3.1.179, 2.3.1.41). Catalysed by 3-oxoacyl-[acyl-carrier-protein] synthase I: fabB, FQS62_021505; 3-oxoacyl-[acyl-carrier-protein] synthase II: fabF, FQS62_021490.
3-Oxostearoyl-[acp] => (3R)-3-Hydroxyoctadecanoyl-[acyl-carrier protein]. 3-Oxostearoyl-[acp] + NADPH + H+ <=> (3R)-3-Hydroxyoctadecanoyl-[acyl-carrier protein] + NADP+ (R07763, EC 1.1.1.100). Catalysed by 3-oxoacyl-[acyl-carrier protein] reductase: fabG, FQS62_010210, FQS62_012275, FQS62_012745, FQS62_016985, FQS62_020965, FQS62_021495.
(3R)-3-Hydroxyoctadecanoyl-[acyl-carrier protein] => (2E)-Octadecenoyl-[acp]. (3R)-3-Hydroxyoctadecanoyl-[acyl-carrier protein] <=> (2E)-Octadecenoyl-[acp] + H2O (R07764, EC 2.3.1.-, 4.2.1.-). Catalysed by 3-hydroxyacyl-[acyl-carrier-protein] dehydratase: fabZ.
Links Stearoyl-CoA and Oleoyl-CoA. Stearoyl-CoA + 2 Ferrocytochrome b5 + Oxygen + 2 H+ <=> Oleoyl-CoA + 2 Ferricytochrome b5 + 2 H2O (R02222, EC 1.14.19.1). Catalysed by stearoyl-CoA desaturase (Delta-9 desaturase): FQS62_000415, FQS62_010945.
Links Stearoyl-CoA and Oleoyl-CoA. Stearoyl-CoA + NADPH + H+ + Oxygen <=> Oleoyl-CoA + NADP+ + 2 H2O (R12048, EC 1.14.19.-). Catalysed by NADPH-dependent stearoyl-CoA 9-desaturase: FQS62_013310; stearoyl-CoA 9-desaturase NADPH oxidoreductase: FQS62_013315.

[Modules complete in this genome]
beta-Oxidation, acyl-CoA synthesis (M00086)
Fatty acid biosynthesis, initiation (M00082)
Fatty acid biosynthesis, elongation (M00083)
beta-Oxidation (M00087)
